# Vitamin B6 metabolism - Mycobacterium tuberculosis UT205
KEGG pathway mtd00750
Organism: Mycobacterium tuberculosis UT205 (Prokaryotes > Bacteria > Actinomycetota > Mycobacterium)
Projected from a reference pathway through KEGG orthologs, so not all of it need apply to this organism.
Class: Metabolism > Metabolism of cofactors and vitamins

Reactions
- 2-Oxo-3-hydroxy-4-phosphobutanoate <=> O-Phospho-4-hydroxy-L-threonine. O-Phospho-4-hydroxy-L-threonine + 2-Oxoglutarate <=> 2-Oxo-3-hydroxy-4-phosphobutanoate + L-Glutamate (R05085, EC 2.6.1.52). Catalysed by phosphoserine aminotransferase: serC (UDA_0884c).
- Pyridoxine phosphate => Pyridoxal phosphate. Pyridoxine phosphate + Oxygen <=> Hydrogen peroxide + Pyridoxal phosphate (R00278, EC 1.4.3.5). Catalysed by pyridoxamine 5'-phosphate oxidase: pdxH (UDA_2607).
- D-Ribose 5-phosphate + D-Glyceraldehyde 3-phosphate + L-Glutamine => Pyridoxal phosphate. D-Ribose 5-phosphate + D-Glyceraldehyde 3-phosphate + L-Glutamine <=> Pyridoxal phosphate + L-Glutamate + 3 H2O + Orthophosphate (R10089, EC 4.3.3.6). Catalysed by pyridoxal 5'-phosphate synthase pdxS subunit: UDA_2606c; pyridoxal 5'-phosphate synthase pdxT subunit: UDA_2604c.
- O-Phospho-4-hydroxy-L-threonine => 4-Hydroxy-L-threonine. O-Phospho-4-hydroxy-L-threonine + H2O <=> 4-Hydroxy-L-threonine + Orthophosphate (R05086, EC 4.2.3.1). Catalysed by threonine synthase: thrC (UDA_1295).
- Pyridoxine <=> Pyridoxal. Pyridoxine + Oxygen <=> Pyridoxal + Hydrogen peroxide (R01711, EC 1.4.3.5). Catalysed by pyridoxamine 5'-phosphate oxidase: pdxH.
- Pyridoxamine phosphate => Pyridoxal phosphate. Pyridoxamine phosphate + H2O + Oxygen <=> Pyridoxal phosphate + Ammonia + Hydrogen peroxide (R00277, EC 1.4.3.5). Catalysed by pyridoxamine 5'-phosphate oxidase: pdxH.
- Pyridoxamine <=> Pyridoxal. Pyridoxamine + H2O + Oxygen <=> Pyridoxal + Ammonia + Hydrogen peroxide (R01710, EC 1.4.3.5). Catalysed by pyridoxamine 5'-phosphate oxidase: pdxH.

Compounds on the reference map, across all species
Pyridoxal phosphate; L-Glutamine; D-Ribose 5-phosphate; D-Glyceraldehyde 3-phosphate; Succinate semialdehyde; Pyridoxal; Glycolaldehyde; D-Erythrose 4-phosphate; Pyridoxine; Pyridoxamine; Pyridoxine phosphate; Pyridoxamine phosphate; 4-Pyridoxate; 4-Pyridoxolactone; 2-(Acetamidomethylene)succinate; 3-Hydroxy-2-methylpyridine-5-carboxylate; 4-Phospho-D-erythronate; 2-(Hydroxymethyl)-4-oxobutanoate; 3-Hydroxy-2-methylpyridine-4,5-dicarboxylate; 2-(Hydroxymethyl)-3-(acetamidomethylene)succinate; 3-Hydroxy-4-hydroxymethyl-2-methylpyridine-5-carboxylate; 2-Methyl-3-hydroxy-5-formylpyridine-4-carboxylate; Isopyridoxal; 5-Pyridoxolactone; 2-Oxo-3-hydroxy-4-phosphobutanoate; O-Phospho-4-hydroxy-L-threonine; 4-Hydroxy-L-threonine; 2-Amino-3-oxo-4-phosphonooxybutyrate; 3-Amino-2-oxopropyl phosphate

Modules complete in this genome
- Pyridoxal phosphate biosynthesis, R5P + glyceraldehyde-3P + glutamine => pyridoxal-P (M00916)

Related pathways
- Glycolysis / Gluconeogenesis; Pentose phosphate pathway; Glyoxylate and dicarboxylate metabolism; Butanoate metabolism; Thiamine metabolism
